Glyoxylate and dicarboxylate metabolism in Actinoplanes sp. SE50/110
Subsystem of KBase model GCF_000237145.1, a genome-scale metabolic model of Actinoplanes sp. SE50/110. It holds 11 reactions and 23 genes.
The model file names no subsystems; reactions are grouped by the subsystem or pathway that their identifiers have in BiGG, VMH, KEGG or MetaCyc, so a group may be only a fragment of its pathway.

1. (R)-Glycerate:NAD+ oxidoreductase, EC 1.1.1.60
   NAD + Glycerate ⇌ NADH + H+ + Tartronate semialdehyde  (cytosol)
   Genes: ACPL_RS19465

2. (R)-Glycerate:NADP+ oxidoreductase, EC 1.1.1.60
   NADP + Glycerate ⇌ NADPH + H+ + Tartronate semialdehyde  (cytosol)
   Genes: ACPL_RS19465

3. isocitrate glyoxylate-lyase (succinate-forming), EC 4.1.3.1
   Isocitrate ⇌ Succinate + Glyoxalate  (cytosol)
   Genes: ACPL_RS24990

4. aldehyde dehydrogenase (glyoxylate, NAD)
   H2O + NAD + Glyoxalate ⇌ NADH + 2 H+ + Oxalate  (cytosol)
   Genes: ACPL_RS37500 and ACPL_RS12675 and ACPL_RS04745 and ACPL_RS37910 and ACPL_RS36280 and ACPL_RS37915

5. 4-hydroxy-2-oxoglutarate glyoxylate-lyase (pyruvate-forming), EC 4.1.3.16, 4.1.3.42
   4-Hydroxy-2-oxoglutarate ⇌ Pyruvate + Glyoxalate  (cytosol)
   Genes: ACPL_RS33225

6. hydrogen-peroxide:hydrogen-peroxide oxidoreductase, EC 1.11.1.21, 1.11.1.6
   2 H2O2 → 2 H2O + O2  (cytosol)
   Genes: ACPL_RS40150 and ACPL_RS15080 and ACPL_RS15125

7. 10-Formyltetrahydrofolate amidohydrolase, EC 3.5.1.10
   H2O + 10-Formyltetrahydrofolate → Formate + H+ + Tetrahydrofolate  (cytosol)
   Genes: ACPL_RS09895

8. Formate:NAD+ oxidoreductase, EC 1.17.1.9, 1.2.1.2
   NAD + Formate → NADH + CO2  (cytosol)
   Genes: ACPL_RS09495 or (ACPL_RS27965 and ACPL_RS27970) or ACPL_RS27960 or ACPL_RS40725

9. 2-Phosphoglycolate phosphohydrolase, EC 3.1.3.18
   H2O + 2-Phosphoglycolate → Phosphate + Glycolate  (cytosol)
   Genes: ACPL_RS25940 and ACPL_RS34330 and ACPL_RS20690 and ACPL_RS32355

10. Glycolate:oxygen 2-oxidoreductase, EC 1.1.3.15
   O2 + Glycolate → H2O2 + Glyoxalate  (cytosol)
   Genes: ACPL_RS14775

11. glycolaldehyde:NAD+ oxidoreductase, EC 1.2.1.21
   H2O + NAD + Glycolaldehyde → NADH + 2 H+ + Glycolate  (cytosol)